Path2Models BMID000000142593: Selenocompound metabolism
Organism: Brucella melitensis NI
9 reactions and 10 genes.
The model assigns no subsystems; reactions are grouped by the KEGG pathway of their KEGG reaction, so a group may be only a fragment of its pathway. Arrows are two-way because the pipeline did not curate directions.

1. Hydrogen selenide:NADP+ oxidoreductase (MNXR15372_i), EC 1.8.1.2, 1.8.1.9
   2 H(+) + 3 H2O + 3 NADP(+) + hydrogen selenide ⇌ 5 H(+) + selenous acid + 3 NADPH  (intracellular)
   Genes: BMNI_I1001 or BMNI_I1002 or BMNI_I1446

2. L-selenocysteine selenide-lyase (L-alanine-forming) (MNXR57189_i), EC 4.4.1.16
   H(+) + L-alanine zwitterion + an oxidized electron acceptor + hydrogen selenide ⇌ AH2 + L-selenocysteine zwitterion  (intracellular)
   Genes: BMNI_I0919

3. ATP:selenate adenylyltransferase (MNXR55908_i), EC 2.7.7.4
   2 H(+) + selenic acid + ATP ⇌ 2 H(+) + diphosphate(3-) + adenosine 5'-phosphoselenate  (intracellular)
   Genes: BMNI_I0190 or BMNI_I0191

4. Selenomethionine:tRNAMet ligase (AMP-forming) (MNXR59708_i), EC 6.1.1.10
   diphosphate(3-) + AMP + Sem-tRNA(Met) ⇌ L-selenomethionine + ATP + tRNA(Met)  (intracellular)
   Genes: BMNI_I0973

5. Selenomethionine methanethiol-lyase (deaminating) (MNXR59707_i), EC 4.4.1.1, 4.4.1.11
   NH4(+) + 2-oxobutanoate + methylselenol ⇌ L-selenomethionine + H2O  (intracellular)
   Genes: BMNI_I1869

6. 5-methyltetrahydropteroyltri-L-glutamate:L-selenohomocysteine Se-methyltransferase (MNXR61122_i), EC 2.1.1.13, 2.1.1.14
   5 H(+) + L-selenomethionine + tetrahydropteroyltri-L-glutamate(4-) ⇌ 5 H(+) + selenohomocysteine + 5-methyltetrahydropteroyltri-L-glutamate(4-)  (intracellular)
   Genes: BMNI_I0187

7. Selenocystathionine L-homocysteine-lyase (deaminating) (MNXR15847_i), EC 4.4.1.8
   2 H(+) + NH4(+) + pyruvate + selenohomocysteine ⇌ 2 H(+) + L-selenocystathionine + H2O  (intracellular)
   Genes: BMNI_I0737

8. Se-methyl-L-selenocysteine methaneselenol-lyase (deaminating; pyruvate-forming) (MNXR61123_i), EC 4.4.1.16
   H2O + Se-methyl-L-selenocysteine zwitterion ⇌ NH4(+) + pyruvate + methylselenol  (intracellular)
   Genes: BMNI_I0919

9. methaneselenol:NADP+ oxidoreductase (MNXR61128_i), EC 1.8.1.9
   2 H2O + 2 NADP(+) + methylselenol ⇌ 2 H(+) + Methylselenic acid + 2 NADPH  (intracellular)
   Genes: BMNI_I1001 or BMNI_I1002 or BMNI_I1446